One subsystem of Model Exported from COBRA Toolbox (emilpaulitz/PCM), a genome-scale metabolic model of an organism or community that the file does not name: 7 reactions and 4 genes.

reaction | equation | compartment | EC | gene rule | PMID
chorismate hydroxymutase | 2 H+, proton + Chorismate <-> Isochorismate | chloroplast | 5.4.4.2 | At1g18870 or At1g74710 | -
2-succinyl-5-enolpyruvyl-6-hydroxy-3-cyclohexene-1-carboxylate synthase | alpha-Ketoglutarate, 2-Oxoglutarate + 2 H+, proton + Isochorismate -> CO2, carbon dioxide + 2-Succinyl-5-enolpyruvyl-6-hydroxy-3-cyclohexene-1-carboxylate | chloroplast | 2.2.1.9 | At1g68890/At1g68900 | -
2-succinyl-6-hydroxy-2,4-cyclohexadiene-1-carboxylate synthase | 2-Succinyl-5-enolpyruvyl-6-hydroxy-3-cyclohexene-1-carboxylate -> Pyruvate + H+, proton + (1R,6R)-6-Hydroxy-2-succinylcyclohexa-2,4-diene-1-carboxylate | chloroplast | 4.2.99.20 | At1g68890/At1g68900 | -
O-succinylbenzoate:CoA ligase (AMP-forming) | Adenosine 5-triphosphate + CoA + 3 H+, proton + 2-Succinylbenzoate -> Diphosphate, Pyrophosphate + Adenosine 5-monophosphate + 2-Succinylbenzoyl-CoA | chloroplast | 6.2.1.26 | At1g30520 | -
4-(2-carboxyphenyl)-4-oxobutanoyl-CoA dehydratase (cyclizing) | 2-Succinylbenzoyl-CoA -> H2O, water + 1,4-Dihydroxy-2-naphthoyl-CoA | chloroplast | 4.1.3.36 | - | -
1,4-dihydroxy-2-naphthoyl-CoA hydrolase | H2O, water + 1,4-Dihydroxy-2-naphthoyl-CoA <-> CoA + 4 H+, proton + 1,4-Dihydroxy-2-naphthoate | chloroplast | 3.1.2.28 | - | -
(1R,6R)-6-hydroxy-2-succinylcyclohexa-2,4-diene-1-carboxylate hydrolyase (2-succinylbenzoate-forming) | (1R,6R)-6-Hydroxy-2-succinylcyclohexa-2,4-diene-1-carboxylate -> H2O, water + 2-Succinylbenzoate | chloroplast | 4.2.1.113 | At1g68890/At1g68900 | -

Genes: At1g18870, At1g74710, At1g68890/At1g68900, At1g30520

Subsystem: MetaCyc:2-carboxy-1,4-naphthoquinol biosynthesis